Limonene and pinene degradation in Gardnerella vaginalis 55152
Subsystem of 698955.3 (emmamglass/Gardnerella_Pangenome), a genome-scale metabolic model of Gardnerella vaginalis 55152. It holds 4 reactions and 1 gene.
The model file names no subsystems; reactions are grouped by the subsystem or pathway that their identifiers have in BiGG, VMH, KEGG or MetaCyc, so a group may be only a fragment of its pathway.
Identifiers like lmoi:VV02_08280 are KEGG genes, often of other species, which seem to stand in for this genome's matching genes.

reaction | equation | compartment | EC | gene rule | PMID
4-isopropenyl-7-methyloxepan-2-one lactonohydrolase | (4S,7R)-4-Isopropenyl-7-methyl-2-oxo-oxepanone + H2O => (3S)-6-Hydroxy-3-isopropenyl-heptanoate + H+ | cytosol | 3.1.1.83 | lmoi:VV02_08280 | -
Monoterpene Epsilon-Lactone Hydrolase | (3S,6S)-6-Isopropenyl-3-methyl-2-oxo-oxepanone => (5S)-6-Hydroxy-5-isopropenyl-2-methylhexanoate | cytosol | 3.1.1.83 | lmoi:VV02_08280 | -
Monoterpene Epsilon-Lactone Hydrolase | (4R,7R)-4-Isopropenyl-7-methyl-2-oxo-oxepanone => (3R)-6-Hydroxy-3-isopropenyl-heptanoate | cytosol | 3.1.1.83 | lmoi:VV02_08280 | -
Isopropenylmethyloxepan-2-One Lactonohydrolase | (3S,6R)-6-Isopropenyl-3-methyl-2-oxo-oxepanone => (5R)-6-Hydroxy-5-isopropenyl-2-methylhexanoate | cytosol | 3.1.1.83 | lmoi:VV02_08280 | -